Model Exported from COBRA Toolbox (emilpaulitz/PCM): Phenylpropanoid biosynthesis
Organism: an organism or community that the file does not name
3 reactions and 12 genes.

reaction | equation | compartment | EC | gene rule | PMID
R08987 | S-Adenosylmethionine + N1,N5,N10-Tri(hydroxyferuloyl) spermidine → Adenosylhomocysteine + H+, proton + N1,N5-Di(hydroxyferuloyl)-N10-sinapoyl spermidine | chloroplast | 2.1.1.- | lcl_JACEGQ020000004.1_prot_KAH8510324.1_498 or lcl_JACEGQ020000009.1_prot_KAH8497906.1_218 or lcl_JACEGQ020000013.1_prot_KAH8491351.1_703 or lcl_JACEGQ020000019.1_prot_KAH8480806.1_902 | -
sinapoylcholine sinapohydrolase | H2O, water + Sinapine → Choline + Sinapate | chloroplast | 3.1.1.49 | Potri.004G054300 or Potri.011G064100 or Potri.T102501 or Potri.005G053100 or Potri.004G054400 or Potri.T143700 or Potri.T143600 or Potri.015G089700 | -
coniferin beta-D-glucosidase | H2O, water + Coniferin → Glucose + Coniferyl alcohol | chloroplast | 3.2.1.126 | - | -

Genes: lcl_JACEGQ020000004.1_prot_KAH8510324.1_498, lcl_JACEGQ020000009.1_prot_KAH8497906.1_218, lcl_JACEGQ020000013.1_prot_KAH8491351.1_703, lcl_JACEGQ020000019.1_prot_KAH8480806.1_902, Potri.004G054300, Potri.011G064100, Potri.T102501, Potri.005G053100, Potri.004G054400, Potri.T143700, Potri.T143600, Potri.015G089700